Path2Models BMID000000142174: Biosynthesis of unsaturated fatty acids
Organism: Lactobacillus amylovorus (strain GRL 1118)
2 reactions and 1 gene.
The model assigns no subsystems; reactions are grouped by the KEGG pathway of their KEGG reaction, so a group may be only a fragment of its pathway. Arrows are two-way because the pipeline did not curate directions.

1. R07763 (MNXR192_i), EC 1.1.1.100
   H(+) + 3-Oxostearoyl-[acp] + NADPH <-> 3-Hydroxyoctadecanoyl-[acp] + NADP(+)  (intracellular)
   Genes: ymfI

2. R07759 (MNXR60504_i), EC 1.1.1.-, 1.1.1.211, 1.1.1.330
   H(+) + 3-oxooctadecanoyl-CoA(4-) + NADPH <-> 3-hydroxyoctadecanoyl-CoA(4-) + NADP(+)  (intracellular)
   Genes: ymfI